KBase model GCF_000196835.1: Nitrogen metabolism
Organism: Amycolatopsis mediterranei U32
5 reactions and 13 genes.
The model file names no subsystems; reactions are grouped by the subsystem or pathway that their identifiers have in BiGG, VMH, KEGG or MetaCyc, so a group may be only a fragment of its pathway.

- 3 NADH + 5 H+ + Nitrite -> 2 H2O + 3 NAD + NH3 in the cytosol. ammonium-hydroxide:NADP+ oxidoreductase (EC 1.6.6.-, 1.7.1.15, 1.7.1.4), encoded by AMED_1125 and AMED_1121 and AMED_1122 and AMED_1124 and AMED_6558.
- H+ + H2CO3 <-> H2O + CO2 in the cytosol. carbonate hydro-lyase (carbon-dioxide-forming) (EC 4.2.1.1), encoded by AMED_8700 and AMED_2216 and AMED_2215 and AMED_3600 and AMED_1748. KEGG R00132.
- NADH + 2 O2 + 2 NO <-> NAD + H+ + 2 Nitrate in the cytosol. nitric oxide, NAD(P)H2:oxygen oxidoreductase (EC 1.14.12.17), encoded by AMED_9159 and AMED_9158 and AMED_3893. KEGG R05724.
- NADPH + 2 O2 + 2 NO <-> NADP + H+ + 2 Nitrate in the cytosol. nitric oxide, NADPH2:oxygen oxidoreductase (EC 1.14.12.17), encoded by AMED_9159 and AMED_9158 and AMED_3893. KEGG R05725.
- 3 NADPH + 5 H+ + Nitrite -> 2 H2O + 3 NADP + NH3 in the cytosol. Nitrite reductase (NAD(P)H) (EC 1.7.1.4), encoded by (AMED_1124 and AMED_1122) or AMED_1125.

Genes: AMED_1125, AMED_1121, AMED_1122, AMED_1124, AMED_6558, AMED_8700, AMED_2216, AMED_2215, AMED_3600, AMED_1748, AMED_9159, AMED_9158, AMED_3893